# Cationic antimicrobial peptide (CAMP) resistance - Streptomyces sp. VB1
KEGG pathway stvb01503
Organism: Streptomyces sp. VB1 (Prokaryotes > Bacteria > Actinomycetota > Streptomyces)
Projected from a reference pathway through KEGG orthologs, so not all of it need apply to this organism.
Only part of this genome's gene assignments is listed here.
Class: Human Diseases > Drug resistance: antimicrobial

Cationic antimicrobial peptides (CAMPs) play an important role in host defense against microbial infection and are key components of the innate immune response. These are found among all classes of life ranging from prokaryotes to humans. In addition to the natural peptides, thousands of synthetic variants have been produced. CAMPs weaken the integrity of the bacterial inner and outer membranes and subsequently kill bacterial cells. On the other hand, bacteria have developed a number of mechanisms against CAMPs. These resistance mechanisms include decreased affinity to CAMPs by substitution of anionic cell surface constituents with cationic molecules; biosynthesis and crosslinking of cell envelope components; external trapping mechanisms that bind or neutralize the CAMPs by direct secretion of proteins, or the release of CAMPs binding molecules from the host cell surface; membrane efflux pumps; and production of peptidases.

Genes
- OH133_27815: N-acetylmuramoyl-L-alanine amidase [K01448; EC 3.5.1.28]
